workspaceFinalTests12thSep (franciscozorrilla/Chalmers-iGEM2018): Valine, leucine and isoleucine biosynthesis
Organism: an organism or community that the file does not name
5 reactions.

- (R)-2,3-Dihydroxy-3-methylbutanoate -> 3-Methyl-2-oxobutanoate + H2O in the system. dihydroxy-acid dehydratase (2,3-dihydroxy-3-methylbutanoate) (EC 4.2.1.9), no gene assigned.
- 3-Methyl-2-oxobutanoate + L-Alanine -> Pyruvate + L-Valine in the system. L-Valine:pyruvate aminotransferase (EC 2.6.1.66), no gene assigned.
- 2-Oxobutanoate + Pyruvate -> (S)-2-Aceto-2-hydroxybutanoate + CO2 in the system. 2-aceto-2-hydroxybutanoate synthase (EC 2.2.1.6), no gene assigned.
- 2-Oxoglutarate + L-Isoleucine <-> (S)-3-Methyl-2-oxopentanoate + L-Glutamate in the system. isoleucine transaminase (EC 2.6.1.42), no gene assigned.
- 2-Oxoglutarate + L-Leucine <-> 4-Methyl-2-oxopentanoate + L-Glutamate in the system. leucine transaminase (EC 2.6.1.42), no gene assigned.